One subsystem of AGORA2 Helicobacter pylori B45, a genome-scale metabolic model of Helicobacter pylori B45, version 2.01: 9 reactions and 7 genes.
Reactions are grouped by the subsystem they have in other AGORA2 strains.

reaction | equation | compartment | EC | gene rule | PMID
L-alanine dehydrogenase | L-alanine + H2O + NAD+ => H+ + NADH + Ammonium + Pyruvate | cytoplasm | 1.4.1.1 | 999629.3.85.peg | -
Alanine Racemase | L-alanine <=> D-alanine | cytoplasm | 5.1.1.1 | 999629.3.896.peg | -
D-alanine--D-alanine ligase (EC 6.3.2.4) | 2 D-alanine + ATP => ADP + D-Alanyl-D-alanine + H+ + phosphate | cytoplasm | 6.3.2.4 | - | -
D-Amino acid dehydrogenase | D-alanine + FAD + H2O => FADH2 + Ammonium + Pyruvate | cytoplasm | 1.4.99.1 | HPB45_RS04345 | -
Argininosuccinate Lyase | N(omega)-(L-Arginino)succinate <=> L-arginine + Fumarate | cytoplasm | 4.3.2.1 | 999629.3.1181_25.peg | -
Asparagine Synthase (Glutamine-Hydrolysing) | L-aspartate + ATP + L-glutamine + H2O => AMP + L-asparagine + L-glutamate + H+ + Diphosphate | cytoplasm | 6.3.5.4 | - | -
L-Asparagine Amidohydrolase / Cyanoamino Acid Metabolism / Nitrogen Metabolism Ec:3.5.1.1 Ec:3.5.1.38 | L-asparagine + H2O => L-aspartate + Ammonium | cytoplasm | 3.5.1.38 | 999629.3.596_15.peg | -
L-aspartase | L-aspartate => Fumarate + Ammonium | cytoplasm | 4.3.1.1 | HPB45_RS04925 | -
Aspartate Transaminase | 2-Oxoglutarate + L-aspartate <=> L-glutamate + Oxaloacetate | cytoplasm | 2.6.1.1 | 999629.3.1302.peg | -

Genes: 999629.3.85.peg, 999629.3.896.peg, 999629.3.1181_25.peg, HPB45_RS04925, 999629.3.1302.peg, HPB45_RS04345, 999629.3.596_15.peg

Subsystem: Alanine and aspartate metabolism